Pathway: Degradation of aromatic compounds - Methylobacterium brachiatum
KEGG pathway mbrc01220
Organism: Methylobacterium brachiatum (Prokaryotes > Bacteria > Alphaproteobacteria > Methylobacterium)
Projected from a reference pathway through KEGG orthologs, so not all of it need apply to this organism.
Only part of this genome's gene assignments is listed here.
Class: Pathway map

Microorganisms are known to be capable of degrading diverse chemical substances including man-made chemicals in the environment that are mostly aromatic compounds. This diagram illustrates combination patterns of reaction modules for biodegradation of aromatic compounds, consisting of three main types of ring dihydroxylation modules, followed by meta- or ortho-cleavage modules, together with an optional preprocessing module for converting methyl group to carboxyl group on the aromatic ring.

Reactions:
2-Oxo-2,3-dihydrofuran-5-acetate => 3-Oxoadipate. 2-Oxo-2,3-dihydrofuran-5-acetate + H2O <=> 3-Oxoadipate (R02991, EC 3.1.1.24). Catalysed by 3-oxoadipate enol-lactonase: pcaD (EBB05_24975).
